SRR9220598.asm1 (Gibbons-Lab/2021_microbiome_course_data): Selenoamino acid metabolism
Organism: an organism or community that the file does not name
4 reactions and 6 genes.
The model file names no subsystems; reactions are grouped by the subsystem or pathway that their identifiers have in BiGG, VMH, KEGG or MetaCyc, so a group may be only a fragment of its pathway.

1. Selenate adenylyltransferase, EC 2.7.7.4
   ATP + H+ + Selenate → Adenylylselenate + Diphosphate  (cytosol)
   Genes: k141_126_17 or (k141_126_15 and k141_126_16)

2. Adenylyl-selenate kinase, EC 2.7.1.25
   Adenylylselenate + ATP → 3'-Phosphoadenylylselenate + ADP + H+  (cytosol)
   Genes: k141_126_17 or (k141_126_15 and k141_126_16)

3. O3-Acetyl-L-serine acetate-lyase (adding hydrogen sulfide), cytosol, EC 2.5.1.47
   O-Acetyl-L-serine + Selenide → Acetate + Selenocysteine  (cytosol)
   Genes: k141_106_11 or k141_106_17

4. Selenocysteine lyase (nadph)
   Nicotinamide adenine dinucleotide phosphate - reduced + Selenocysteine → L-Alanine + Nicotinamide adenine dinucleotide phosphate + Selenide  (cytosol)
   Genes: k141_45_225

Genes: k141_106_11, k141_106_17, k141_126_17, k141_126_15, k141_126_16, k141_45_225